One subsystem of 28152.31 (emmamglass/ProbioticsAndWomensHealth), a genome-scale metabolic model of Yersinia kristensenii: 11 reactions and 12 genes.
The model file names no subsystems; reactions are grouped by the subsystem or pathway that their identifiers have in BiGG, VMH, KEGG or MetaCyc, so a group may be only a fragment of its pathway.
Gene identifiers with a prefix, such as paeu:BN889_05176, appear to be sequence matches in KEGG and can belong to other species.

- 6-Methylmercaptopurine + PRPP ⇌ 6-Methylthioinosine-5'-monophosphate + PPi + H+ in the cytosol. 6-Methylthiopurine 5'-Monophosphate Ribonucleotide:Diphosphate Phospho-D-Ribosyltransferase (EC 2.4.2.8), encoded by paeu:BN889_05176 or yfr:AW19_4051.
- Mercaptopurine + PRPP ⇌ 6-Thioinosine 5'-monophosphate + PPi + H+ in the cytosol. 6-Thioinosine 5'-Monophosphate:Diphosphate Phospho-D-Ribosyltransferase (EC 2.4.2.8), encoded by paeu:BN889_05176 or yfr:AW19_4051.
- H2O + NAD + 6-Thioinosine 5'-monophosphate ⇌ 6-Thioxanthine 5'-monophosphate + NADH + H+ in the cytosol. 6-thioinosine 5'-monophosphate:NAD+ oxidoreductase (EC 1.1.1.205), encoded by cag:Cagg_3391 or metz:METMT2_0522 or yfr:AW19_223.
- H2O + ATP + L-Glutamine + 6-Thioxanthine 5'-monophosphate ⇌ 6-Thioguanosine monophosphate + PPi + AMP + L-Glutamate + 3 H+ in the cytosol. 6-Thioxanthine 5'-Monophosphate:L-Glutamine Amido-Ligase (Amp-Forming) (EC 6.3.5.2), encoded by yfr:AW19_224.
- Thioguanine + PRPP ⇌ 6-Thioguanosine monophosphate + PPi + H+ in the cytosol. 6-Thioguanosine Monophosphate:Diphosphate Phospho-D-Ribosyltransferase (EC 2.4.2.8), encoded by paeu:BN889_05176 or yfr:AW19_4051.
- 5'-Deoxy-5-fluorocytidine + H2O + H+ ⇌ Doxifluridine + NH3 in the cytosol. 5'-deoxy-5-fluorocytidine aminohydrolase (EC 3.5.4.5), encoded by yfr:AW19_660.
- 5-FU + 5-Deoxyribose-1-phosphate → Phosphate + Doxifluridine in the cytosol. 5'-deoxy-5-fluorouridine:phosphate deoxy-alpha-D-ribosyltransferase (EC 2.4.2.4), encoded by ykr:CH54_1867.
- deoxyribose-1-phosphate + 5-FU → Floxuridine + Phosphate in the cytosol. 5-fluorodeoxyuridine:phosphate deoxy-alpha-D-ribosyltransferase (EC 2.4.2.4), encoded by ykr:CH54_1867.
- ATP + Floxuridine ⇌ 5-Fluorodeoxyuridine monophosphate + ADP + H+ in the cytosol. ATP:5-fluorodeoxyuridine 5'-phosphotransferase (EC 2.7.1.21), encoded by yfr:AW19_1108.
- Ribose 1-phosphate + 5-FU → 5-Fluorouridine + Phosphate in the cytosol. 5-fluorouridine:phosphate alpha-D-ribosyltransferase (EC 2.4.2.3), encoded by yfr:AW19_2953.
- 5-Fluorouridine + ATP ⇌ 5-Fluorouridine monophosphate + ADP + H+ in the cytosol. ATP:5-fluorouridine 5'-phosphotransferase (EC 2.7.1.48), encoded by yen:YE2783 or dfs:HGD76_05400.

Subsystem: Drug metabolism - other enzymes